Geobacter_metallireducens_GS-15_SEED_model (yw595/SEED): Heme and Siroheme Biosynthesis
Organism: Geobacter metallireducens
11 reactions and 9 genes.

1. 5-Aminolevulinate hydro-lyase(adding 5-aminolevulinate and (rxn00029), EC 4.2.1.24
   2 5-Aminolevulinate => 2 H2O + H+ + Porphobilinogen  (cytosol)
   Genes: peg.220

2. Porphobilinogen ammonia-lyase (polymerizing) (rxn00060), EC 4.3.1.8
   H2O + 4 Porphobilinogen => 4 NH3 + Hydroxymethylbilane  (cytosol)
   Genes: peg.2469

3. Hydroxymethylbilane hydro-lyase(cyclizing) (rxn02264), EC 4.2.1.75
   Hydroxymethylbilane <=> H2O + UroporphyrinogenIII  (cytosol)
   Genes: peg.2470

4. Uroporphyrinogen-III carboxy-lyase (rxn02288), EC 4.1.1.37
   4 H+ + UroporphyrinogenIII <=> 4 CO2 + CoproporphyrinogenIII  (cytosol)
   Genes: peg.80

5. S-Adenosyl-L-methionine:uroporphyrin-III C-methyltransferase (rxn02287), EC 2.1.1.107
   2 S-Adenosyl-L-methionine + UroporphyrinogenIII <=> 2 S-Adenosyl-homocysteine + 2 H+ + Precorrin 2  (cytosol)
   Genes: peg.2470

6. S-Adenosyl-L-methionine:uroporphyrin-III C-methyltransferase (rxn02774), EC 1.3.1.76
   NAD + Precorrin 2 <=> NADH + H+ + Sirohydrochlorin  (cytosol)
   Genes: (peg.2465) or (peg.2470)

7. Uroporphyrinogen I carboxy-lyase (rxn03384), EC 4.1.1.37
   4 H+ + UroporphyrinogenI <=> 4 CO2 + CoproporphyrinogenI  (cytosol)
   Genes: peg.80

8. L-glutamate-semialdehyde: NADP+ (rxn06591), EC 1.2.1.70
   NADPH + H+ + L-Glutamyl-tRNA-Glu <=> NADP + L-Glutamate1-semialdehyde + tRNA-Glu  (cytosol)
   Genes: peg.2468

9. (S)-4-Amino-5-oxopentanoate 4,5-aminomutase (rxn01629), EC 5.4.3.8
   5-Aminolevulinate <=> L-Glutamate1-semialdehyde  (cytosol)
   Genes: peg.3331

10. Protoporphyrinogen-IX:oxygen oxidoreductase (rxn02304), EC 1.3.3.4
   3 O2 + 2 ProtoporphyrinogenIX <=> 6 H2O + 2 Protoporphyrin  (cytosol)
   Genes: peg.3519

11. Protoporphyrin ferro-lyase (rxn00224), EC 4.99.1.1
   Protoporphyrin + Fe2+ <=> Heme + 2 H+  (cytosol)
   Genes: peg.83

Genes: peg.220, peg.2470, peg.80, peg.2469, peg.2468, peg.2465, peg.83, peg.3519, peg.3331